Butanoate metabolism in an organism or community that the file does not name
Subsystem of SRR9220378.asm1 (Gibbons-Lab/2021_microbiome_course_data), a genome-scale metabolic model of an organism or community that the file does not name. It holds 11 reactions and 11 genes.
The model file names no subsystems; reactions are grouped by the subsystem or pathway that their identifiers have in BiGG, VMH, KEGG or MetaCyc, so a group may be only a fragment of its pathway.

1. AAAN
   Acetaldehyde + Acetyl-CoA + H+ + NADH <=> S-acetoin + CoA + NAD+  (cytosol)
   Genes: k141_10_57

2. Alcohol dehydrogenase (butanol) NADP depnedent, EC 1.1.1.-, 1.1.1.1, 1.1.1.188, 1.1.1.2, 1.1.1.21
   Butanol + NADP+ => Butanal + H+ + NADPH  (cytosol)
   Genes: k141_12_159

3. Butanol synthase, EC 1.1.1.-
   Butanal + H+ + NADH <=> 1-Butanol + NAD+  (cytosol)
   Genes: k141_10_11 or k141_10_94 or k141_12_159 or k141_16_357

4. Butanol synthase (NADPH), EC 1.1.1.-, 1.1.1.1, 1.1.1.188, 1.1.1.2, 1.1.1.21
   Butanal + H+ + NADPH => 1-Butanol + NADP+  (cytosol)
   Genes: k141_12_159 or k141_12_70

5. 3-HYDROXYBUTYRATE-DEHYDROGENASE-RXN, EC 1.1.1.30
   (R)-3-Hydroxybutanoate + NAD+ <=> Acetoacetate + H+ + NADH  (cytosol)
   Genes: k141_16_217 or k141_16_364

6. BNOCA
   Butanoyl-CoA + H+ + NADPH => Butanal + CoA + NADP+  (cytosol)
   Genes: k141_12_159

7. Butyryl-coA reductase (NADH), EC 1.2.1.10, 1.2.1.57, 1.2.1.87
   Butanoyl-CoA + H+ + NADH => Butanal + CoA + NAD+  (cytosol)
   Genes: k141_12_159

8. R R  butanediol dehydrogenase, EC 1.1.1.4
   R R 2 3 Butanediol + NAD+ <=> R Acetoin + H+ + NADH  (cytosol)
   Genes: k141_12_161

9. Butyrate kinase, EC 2.7.2.7
   ATP + Butyrate (n-C4:0) <=> ADP + Butanoyl phosphate  (cytosol)

10. Phosphate butyryltransferase, EC 2.3.1.19
   Butanoyl-CoA + Phosphate <=> Butanoyl phosphate + CoA  (cytosol)
   Genes: k141_16_282

11. HCO3 equilibration reaction, EC 4.2.1.1
   CO2 + H2O <=> H+ + Bicarbonate  (cytosol)
   Genes: k141_15_156 (can also be spontaneous)